One subsystem of 45979.5 (emmamglass/ProbioticsAndWomensHealth), a genome-scale metabolic model of Nocardia pseudobrasiliensis: 10 reactions and 13 genes.
The model file names no subsystems; reactions are grouped by the subsystem or pathway that their identifiers have in BiGG, VMH, KEGG or MetaCyc, so a group may be only a fragment of its pathway.
Identifiers like nod:FOH10_23420 are KEGG genes, often of other species, which seem to stand in for this genome's matching genes.

- 2 4-Dedimethylamine-4-oxo-anhydro-7-Cl-tetracycline + 2 H2O ⇌ 2 4-Dedimethylamino-4-oxo-anhydrotetracycline + H2O2 + 2 Cl- in the cytosol. 4-Keto-Anhydrotetracycline:Fadh2 Oxidoreductase (7-Halogenating) (EC 1.14.14.-), encoded by nod:FOH10_23420 or ncy:NOCYR_5153 or samy:DB32_006707.
- Anhydro-7-chlorotetracycline + NADPH + O2 + H+ → 5a,11a-Dehydro-7-chlorotetracycline + H2O + NADP in the cytosol. anhydrochlortetracycline,NADPH:oxygen oxidoreductase (6-hydroxylating) (EC 1.14.13.38), encoded by ag:AAZ78342.
- Anhydrotetracycline + NADPH + O2 + H+ → 12-Dehydrotetracycline + H2O + NADP in the cytosol. anhydrotetracycline,NADPH:oxygen oxidoreductase (6-hydroxylating) (EC 1.14.13.38), encoded by ag:AAZ78342.
- NADPH + H+ + 12-Dehydrotetracycline ⇌ Tetracycline + NADP in the cytosol. rxn03758, encoded by kau:B6264_18540 or ag:AAZ78341.
- 1,3,10,11,12-pentahydroxytetracene-2-carboxamide + S-Adenosyl-L-methionine → S-Adenosyl-homocysteine + H+ + 6-Methylpretetramide in the cytosol. S-adenosyl-L-methionine:pretetramid C-methyltransferase (EC 2.1.1.-, 2.1.1.M31), encoded by bpm:BURPS1710b_A1647 or mxe:MYXE_39150 or msa:Mycsm_04325.
- 6-Methylpretetramide + NADPH + O2 + H+ → 4-Hydroxy-6-methylpretetramide + H2O + NADP in the cytosol. 6-methylpretetramide,NADPH:oxygen oxidoreductase (4-hydroxylating) (EC 1.14.-.-, 1.14.13.232), encoded by kau:B6264_18485 or sfa:Sfla_5329.
- NADPH + O2 + 4-Hydroxy-6-methylpretetramide → H2O + NADP + 4-Dedimethylamino-4-oxo-anhydrotetracycline in the cytosol. 4-hydroxy-6-methylpretetramide,NADPH:oxygen oxidoreductase(12a-hydroxylating) (EC 1.14.-.-, 1.14.13.233), encoded by sgs:AVL59_46185.
- 2 NADPH + 2 O2 + H+ + 6-Methylpretetramide → 2 H2O + 2 NADP + 4-Dedimethylamino-4-oxo-anhydrotetracycline in the cytosol. R09190 (EC 1.14.-.-), encoded by sgs:AVL59_46185.
- (1S,4aS,11R,12R,12aR)-3-carbamoyl-1-(dimethylazaniumyl)-4a,7,11,12-tetrahydroxy-11-methyl-4,5,6-trioxo-1,4,4a,5,6,11,12,12a-octahydrotetracen-2-olate + NADPH + H+ ⇌ Oxytetracycline + NADP in the cytosol. R09192, encoded by kau:B6264_18540 or ag:AAZ78341.
- 18-Carbamoyl-3,5,7,9,11,13,15,17-octaoxo-octadecanoyl-[acp] + NADH + H+ ⇌ 18-Carbamoyl-9-hydroxy-3,5,7,11,13,15,17-octaoxo-octadecanoyl-[acp] + NAD in the cytosol. rxn07132 (EC 1.1.1.-), encoded by sesp:BN6_54890.

Subsystem: Tetracycline biosynthesis